Nitrogen metabolism in Candidatus Gastranaerophilales bacterium HUM_7
Subsystem of 1916228.0 (lanl/friendlyNets), a genome-scale metabolic model of Candidatus Gastranaerophilales bacterium HUM_7. It holds 3 reactions and 2 genes.
The model file names no subsystems; reactions are grouped by the subsystem or pathway that their identifiers have in BiGG, VMH, KEGG or MetaCyc, so a group may be only a fragment of its pathway.

1. carbonate hydro-lyase (carbon-dioxide-forming) (rxn00102_c0), EC 4.2.1.1
   H+ + H2CO3 <=> H2O + CO2  (cytosol)
   Genes: DAA93750.1

2. ammonia:NAD+ oxidoreductase (rxn00109_c0), EC 1.7.1.10, 1.7.99.1
   H2O + NAD + NH3 <=> Hydroxylamine + NADH + 2 H+  (cytosol)
   Genes: DAA95015.1

3. carbamate hydro-lyase (rxn05064_c0), EC 3.5.1.110, 4.2.1.104
   Carbamate + 2 H+ => CO2 + NH3  (cytosol)